One subsystem of Path2Models BMID000000141478, a genome-scale metabolic model of Acinetobacter baumannii (strain ATCC 17978 / NCDC KC 755): 6 reactions and 13 genes.
The model assigns no subsystems; reactions are grouped by the KEGG pathway of their KEGG reaction, so a group may be only a fragment of its pathway. Arrows are two-way because the pipeline did not curate directions.

1. L-glutamate:NAD+ oxidoreductase (deaminating), EC 1.4.1.2, 1.4.1.3, 1.4.1.4
   H2O + NAD(+) + L-glutamate ⇌ H(+) + NADH(2-) + NH4(+) + 2-oxoglutarate  (intracellular)
   Genes: A1S_3134 or A1S_1026 or A1S_2508 or A1S_3182 or A1S_3185
   KEGG R00243

2. Taurine, 2-oxoglutarate:O2 oxidoreductase (sulfite-forming), EC 1.14.11.17
   CO(2) + ammonioacetaldehyde + succinate(2-) + HSO(3)(-) ⇌ 2-oxoglutarate + taurine + dioxygen  (intracellular)
   Genes: A1S_1445 or MetaCyc_GI0Q_1433_MONOMER
   KEGG R05320

3. (5-L-glutamyl)-peptide:taurine 5-glutamyltransferase, EC 2.3.2.2
   taurine + (5-L-Glutamyl)-peptide ⇌ a peptide + 5-Glutamyl-taurine  (intracellular)
   Genes: A1S_0910
   KEGG R01687

4. L-Alanine:NAD+ oxidoreductase (deaminating), EC 1.4.1.1
   H2O + L-alanine zwitterion + NAD(+) ⇌ H(+) + NADH(2-) + NH4(+) + pyruvate  (intracellular)
   Genes: A1S_1468
   KEGG R00396

5. acetyl-CoA:phosphate acetyltransferase, EC 2.3.1.8
   CoA + acetyl phosphate(2-) ⇌ acetyl-CoA(4-) + phosphate  (intracellular)
   Genes: A1S_0481 or MetaCyc_GI0Q_469_MONOMER
   KEGG R00230

6. ATP:acetate phosphotransferase, EC 2.7.2.1, 2.7.2.15
   acetyl phosphate(2-) + ADP ⇌ acetate + ATP  (intracellular)
   Genes: A1S_0482 or MetaCyc_GI0Q_470_MONOMER
   KEGG R00315

Subsystem: Taurine and hypotaurine metabolism